Pathway: Caprolactam degradation - Pseudomonas aeruginosa LES431
KEGG pathway pael00930
Organism: Pseudomonas aeruginosa LES431 (Prokaryotes > Bacteria > other Gammaproteobacteria > Pseudomonas)
Genes are placed on KEGG's reference pathway by orthology. The organism may not use every step.
Class: Metabolism > Xenobiotics biodegradation and metabolism

Reactions
* Adipyl-CoA => 5-Carboxy-2-pentenoyl-CoA. Adipyl-CoA + FAD <=> 5-Carboxy-2-pentenoyl-CoA + FADH2 (R06943, EC 1.3.99.-). Catalysed by acyl-CoA dehydrogenase: T223_18920.
* 5-Carboxy-2-pentenoyl-CoA => (3S)-3-Hydroxyadipyl-CoA. 5-Carboxy-2-pentenoyl-CoA + H2O <=> (3S)-3-Hydroxyadipyl-CoA (R06942, EC 4.2.1.17). Catalysed by enoyl-CoA hydratase: T223_07170, T223_18930; 3-hydroxyacyl-CoA dehydrogenase / enoyl-CoA hydratase / 3-hydroxybutyryl-CoA epimerase: T223_18370; 3-hydroxyacyl-CoA dehydrogenase / enoyl-CoA hydratase / 3-hydroxybutyryl-CoA epimerase / enoyl-CoA isomerase: fadB (T223_10335).
* (3S)-3-Hydroxyadipyl-CoA => 3-Oxoadipyl-CoA. (3S)-3-Hydroxyadipyl-CoA + NAD+ <=> 3-Oxoadipyl-CoA + NADH + H+ (R06941, EC 1.1.1.35). Catalysed by 3-hydroxyacyl-CoA dehydrogenase / enoyl-CoA hydratase / 3-hydroxybutyryl-CoA epimerase: T223_18370; 3-hydroxyacyl-CoA dehydrogenase / enoyl-CoA hydratase / 3-hydroxybutyryl-CoA epimerase / enoyl-CoA isomerase: fadB.
* Cyclohexane => Cyclohexanol. Cyclohexane + Oxygen + NADH + H+ <=> Cyclohexanol + NAD+ + H2O (R06945, EC 1.14.15.3). Catalysed by alkane 1-monooxygenase: T223_13960, T223_19460.
